bin_151 (hariszaf/microbetag): Fatty Acid Metabolism
Organism: an organism or community that the file does not name
4 reactions.
The model file names no subsystems; reactions are grouped by the subsystem or pathway that their identifiers have in BiGG, VMH, KEGG or MetaCyc, so a group may be only a fragment of its pathway.

reaction | equation | compartment | EC | gene rule | PMID
FAO1: Fatty acid oxidation (tetradecanoate) | ATP + 7 CoA + 6 FAD + 6 H2O + 6 NAD+ + Tetradecanoate (n-C14:0) → 7 Acetyl-CoA + AMP + 6 FADH2 + 6 H+ + 6 NADH + Diphosphate | cytosol | - | - | -
FAO11 | ATP + 8 CoA + 6 FAD + 7 H2O + Hexadecenoate (n-C16:1) + 7 NAD+ → 8 Acetyl-CoA + AMP + 6 FADH2 + 7 H+ + 7 NADH + Diphosphate | cytosol | - | - | -
FAO2: Fatty acid oxidation (n-C16:0) | ATP + 8 CoA + 7 FAD + 7 H2O + Hexadecanoate (n-C16:0) + 7 NAD+ → 8 Acetyl-CoA + AMP + 7 FADH2 + 7 H+ + 7 NADH + Diphosphate | cytosol | - | - | -
FAO3: Fatty acid oxidation (octadecanoate) | ATP + 9 CoA + 8 FAD + 8 H2O + 8 NAD+ + Octadecanoate (n-C18:0) → 9 Acetyl-CoA + AMP + 8 FADH2 + 8 H+ + 8 NADH + Diphosphate | cytosol | - | - | -